AGORA2 Klebsiella pneumoniae pneumoniae MGH78578: Citric acid cycle
Organism: Klebsiella pneumoniae pneumoniae MGH78578
22 reactions and 32 genes.
Reactions are grouped by the subsystem they have in other AGORA2 strains.

1. aconitase (half-reaction A, Citrate hydro-lyase) (ACONTa), EC 4.2.1.3
   Citrate <=> cis-Aconitate + H2O  (cytoplasm)
   Genes: 272620.3.peg.126 or 272620.3.peg.1296

2. aconitase (half-reaction B, Isocitrate hydro-lyase) (ACONTb), EC 4.2.1.3
   cis-Aconitate + H2O <=> Isocitrate  (cytoplasm)
   Genes: 272620.3.peg.126 or 272620.3.peg.1296

3. Isocitrate Dehydrogenase (NADP) (ICDHy), EC 1.1.1.42
   Isocitrate + NADP+ => 2-Oxoglutarate + CO2 + NADPH  (cytoplasm)
   Genes: 272620.3.1162_7.peg

4. 2-oxoglutarate dehydrogenase (r0163c), EC 1.2.4.2
   2-Oxoglutarate + H+ + Thiamine diphosphate => 3-Carboxy-1-hydroxypropyl-ThPP + CO2  (cytoplasm)
   Genes: 272620.3.748_11.peg or 272620.3.749_12.peg

5. 3-Carboxy-1-hydroxypropyl-ThPP:lipoamide (3CARLPDH), EC 1.2.4.2
   3-Carboxy-1-hydroxypropyl-ThPP + lipoamide <=> S-Succinyldihydrolipoamide + Thiamine diphosphate  (cytoplasm)
   Genes: 272620.3.748_11.peg or 272620.3.749_12.peg

6. Isocitrate lyase (ICL), EC 4.1.3.1
   Isocitrate => glyoxylate + Succinate  (cytoplasm)
   Genes: 272620.3.4414_41.peg

7. succinate dehydrogenase (SUCD1i)
   FAD + Succinate => FADH2 + Fumarate  (cytoplasm)

8. fumarate reductase (FRD2), EC 1.3.99.1
   Fumarate + Menaquinol 8 => Menaquinone 8 + Succinate  (cytoplasm)
   Genes: 272620.3.4567_26.peg or 272620.3.4568_24.peg

9. succinate dehydrogenase (irreversible) (menaquinone8) (SUCDimq)
   Menaquinone 8 + Succinate => Fumarate + Menaquinol 8  (cytoplasm)
   Genes: 272620.3.744_29.peg or 272620.3.745_33.peg

10. fumarate reductase (FRD3), EC 1.3.99.1
   2-Demethylmenaquinol 8 + Fumarate => 2-Demethylmenaquinone 8 + Succinate  (cytoplasm)
   Genes: 272620.3.4567_26.peg or 272620.3.4568_24.peg

11. succinate dehydrogenase (irreversible) (SUCDi), EC 1.3.5.2
   Ubiquinone-8 + Succinate => Fumarate + Ubiquinol-8  (cytoplasm)
   Genes: 272620.3.744_29.peg or 272620.3.745_33.peg

12. fumarate reductase (FRD7), EC 1.3.99.1
   Fumarate + Ubiquinol-8 => Ubiquinone-8 + Succinate  (cytoplasm)

13. succinyl-CoA synthetase (ADP-forming) (SUCOAS), EC 6.2.1.5
   ATP + CoA + Succinate <=> ADP + phosphate + Succinyl-CoA  (cytoplasm)
   Genes: 272620.3.750_21.peg or 272620.3.751_20.peg

14. succinyl-CoA:enzyme N6-(dihydrolipoyl)lysine S-succinyltransferase, irreversible (r0556ci)
   dihydrolipoamide + Succinyl-CoA => S-Succinyldihydrolipoamide + CoA  (cytoplasm)
   Genes: 272620.3.748_11.peg or 272620.3.749_12.peg

15. Fumarase (FUM), EC 4.2.1.2
   Fumarate + H2O <=> L-malate  (cytoplasm)
   Genes: 272620.3.1520_34.peg or 272620.3.1521_36.peg or 272620.3.1553_35.peg

16. (S)-Malate:FAD oxidoreductase, irreversible (MALFADOi)
   FAD + L-malate => FADH2 + Oxaloacetate  (cytoplasm)
   Genes: 272620.3.peg.1561 or 272620.3.peg.2634

17. Malate Dehydrogenase (MDH), EC 1.1.1.299, 1.1.1.37
   L-malate + NAD+ <=> H+ + NADH + Oxaloacetate  (cytoplasm)
   Genes: 272620.3.3688_38.peg

18. Oxaloacetate synthase, reversible (OAASr), EC 2.3.3.1, 2.3.3.3, 4.1.3.7
   Citrate + CoA + H+ <=> Acetyl-CoA + H2O + Oxaloacetate  (cytoplasm)
   Genes: 272620.3.492.peg or 272620.3.743.peg

19. phosphoenolpyruvate carboxykinase (PPCK), EC 4.1.1.49
   ATP + Oxaloacetate => ADP + CO2 + Phosphoenolpyruvate  (cytoplasm)
   Genes: 272620.3.2292_20.peg or 272620.3.3815_20.peg

20. malic enzyme (NAD) (ME1), EC 1.1.1.38
   L-malate + NAD+ => CO2 + NADH + Pyruvate  (cytoplasm)
   Genes: 272620.3.peg.1859

21. Citrate Lyase (CITL), EC 4.1.3.6
   Citrate => Acetate + Oxaloacetate  (cytoplasm)
   Genes: 272620.3.peg.34 and 272620.3.peg.35 and 272620.3.peg.36

22. succinate dehyrdogenase (SUCD4), EC 1.3.99.1
   FADH2 + Ubiquinone-8 <=> FAD + Ubiquinol-8  (cytoplasm)
   Genes: (272620.3.peg.4569 and 272620.3.peg.4570) or (272620.3.peg.744 and 272620.3.peg.745 and 272620.3.peg.746 and 272620.3.peg.747)